# Biosynthesis of secondary metabolites - Manihot esculenta (cassava) (part 2 of 6)
KEGG pathway mesc01110
Organism: Manihot esculenta (cassava) (Eukaryotes > Plants > Eudicots > Spurge family)
The steps and any description are KEGG's general ones. This genome's genes are matched to them by orthology.

## Phylloquinone biosynthesis, chorismate (+ phytyl-PP) => phylloquinol (module M00932, complete in this genome)
4. (1R,6R)-6-Hydroxy-2-succinylcyclohexa-2,4-diene-1-carboxylate <=> 2-Succinylbenzoate. 2-Succinylbenzoate + H2O <=> (1R,6R)-6-Hydroxy-2-succinylcyclohexa-2,4-diene-1-carboxylate (R04031, EC 4.2.1.113). Catalysed by isochorismate synthase / 2-succinyl-5-enolpyruvyl-6-hydroxy-3-cyclohexene-1-carboxylate synthase / 2-succinyl-6-hydroxy-2,4-cyclohexadiene-1-carboxylate synthase / o-succinylbenzoate synthase: 110599831.
5. 2-Succinylbenzoate <=> 2-Succinylbenzoyl-CoA. ATP + 2-Succinylbenzoate + CoA <=> AMP + Diphosphate + 2-Succinylbenzoyl-CoA (R04030, EC 6.2.1.26). Catalysed by o-succinylbenzoate---CoA ligase: 110610590.
6. 2-Succinylbenzoyl-CoA <=> 1,4-Dihydroxy-2-naphthoyl-CoA. 2-Succinylbenzoyl-CoA <=> 1,4-Dihydroxy-2-naphthoyl-CoA + H2O (R07263, EC 4.1.3.36). Catalysed by naphthoate synthase: 110629336.
7. 1,4-Dihydroxy-2-naphthoyl-CoA <=> 1,4-Dihydroxy-2-naphthoate. 1,4-Dihydroxy-2-naphthoyl-CoA + H2O <=> 1,4-Dihydroxy-2-naphthoate + CoA (R07262, EC 3.1.2.28). Catalysed by 1,4-dihydroxy-2-naphthoyl-CoA hydrolase: 110611987.
8. 1,4-Dihydroxy-2-naphthoate => 2-Carboxy-1,4-naphthoquinone. Reaction R12254. No gene is listed for this step.
9. 2-Carboxy-1,4-naphthoquinone + Phytyl diphosphate <=> 2-Phytyl-1,4-naphthoquinone. Phytyl diphosphate + 2-Carboxy-1,4-naphthoquinone <=> 2-Phytyl-1,4-naphthoquinone + Diphosphate + CO2 (R12255, EC 2.5.1.130). Catalysed by 2-carboxy-1,4-naphthoquinone phytyltransferase: 110618461.
10. 2-Phytyl-1,4-naphthoquinone <=> Demethylphylloquinol. 2-Phytyl-1,4-naphthoquinone + NADPH + H+ <=> Demethylphylloquinol + NADP+ (R11061, EC 1.6.5.12). Catalysed by demethylphylloquinone reductase: 110624194.
11. Demethylphylloquinol <=> Phylloquinol. Demethylphylloquinol + S-Adenosyl-L-methionine <=> Phylloquinol + S-Adenosyl-L-homocysteine (R04994, EC 2.1.1.329). Catalysed by demethylphylloquinol methyltransferase: 110628266, 110629107.

## Riboflavin biosynthesis, plants and bacteria, GTP => riboflavin/FMN/FAD (module M00125, complete in this genome)
1. GTP <=> 2,5-Diamino-6-(5-phospho-D-ribosylamino)pyrimidin-4(3H)-one. GTP + 4 H2O <=> Formate + 2,5-Diamino-6-(5-phospho-D-ribosylamino)pyrimidin-4(3H)-one + 2 Orthophosphate (R00425, EC 3.5.4.25). Catalysed by 3,4-dihydroxy 2-butanone 4-phosphate synthase / GTP cyclohydrolase II: 110619359, 110626522, 110627347.
2. 2,5-Diamino-6-(5-phospho-D-ribosylamino)pyrimidin-4(3H)-one <=> 5-Amino-6-(5'-phosphoribosylamino)uracil. 2,5-Diamino-6-(5-phospho-D-ribosylamino)pyrimidin-4(3H)-one + H2O <=> 5-Amino-6-(5'-phosphoribosylamino)uracil + Ammonia (R03459, EC 3.5.4.26). Catalysed by diaminohydroxyphosphoribosylaminopyrimidine deaminase / 5-amino-6-(5-phosphoribosylamino)uracil reductase: 110616082, 110628648.
3. 5-Amino-6-(5'-phosphoribosylamino)uracil <=> 5-Amino-6-(5'-phospho-D-ribitylamino)uracil. 5-Amino-6-(5'-phospho-D-ribitylamino)uracil + NADP+ <=> 5-Amino-6-(5'-phosphoribosylamino)uracil + NADPH + H+ (R03458, EC 1.1.1.193). Catalysed by diaminohydroxyphosphoribosylaminopyrimidine deaminase / 5-amino-6-(5-phosphoribosylamino)uracil reductase: 110616082, 110628648.
4. 5-Amino-6-(5'-phospho-D-ribitylamino)uracil <=> 5-Amino-6-(1-D-ribitylamino)uracil. 5-Amino-6-(5'-phospho-D-ribitylamino)uracil + H2O <=> 5-Amino-6-(1-D-ribitylamino)uracil + Orthophosphate (R07280, EC 3.1.3.104). Catalysed by FMN hydrolase / 5-amino-6-(5-phospho-D-ribitylamino)uracil phosphatase: 110621306; 5-amino-6-(5-phospho-D-ribitylamino)uracil phosphatase: 110627669.
5. New starting compound: D-Ribulose 5-phosphate <=> L-3,4-Dihydroxybutan-2-one 4-phosphate. D-Ribulose 5-phosphate <=> L-3,4-Dihydroxybutan-2-one 4-phosphate + Formate (R07281, EC 4.1.99.12). Catalysed by 3,4-dihydroxy 2-butanone 4-phosphate synthase / GTP cyclohydrolase II: 110619359, 110626522, 110627347.
6. 5-Amino-6-(1-D-ribitylamino)uracil + L-3,4-Dihydroxybutan-2-one 4-phosphate <=> 6,7-Dimethyl-8-(D-ribityl)lumazine. 5-Amino-6-(1-D-ribitylamino)uracil + L-3,4-Dihydroxybutan-2-one 4-phosphate <=> 6,7-Dimethyl-8-(D-ribityl)lumazine + 2 H2O + Orthophosphate (R04457, EC 2.5.1.78). Catalysed by 6,7-dimethyl-8-ribityllumazine synthase: 110602824.
7. 6,7-Dimethyl-8-(D-ribityl)lumazine <=> Riboflavin. 2 6,7-Dimethyl-8-(D-ribityl)lumazine <=> Riboflavin + 5-Amino-6-(1-D-ribitylamino)uracil (R00066, EC 2.5.1.9). Catalysed by riboflavin synthase: 110629045.
8. Riboflavin <=> FMN. ATP + Riboflavin <=> ADP + FMN (R00549, EC 2.7.1.26). Catalysed by riboflavin kinase / FMN hydrolase: 110601100, 110601120, 110602923.
9. FMN <=> FAD. ATP + FMN <=> Diphosphate + FAD (R00161, EC 2.7.7.2). Catalysed by FAD synthetase: 110613995.

## C5 isoprenoid biosynthesis, non-mevalonate pathway (module M00096, complete in this genome)
1. D-Glyceraldehyde 3-phosphate + Pyruvate <=> 1-Deoxy-D-xylulose 5-phosphate. Pyruvate + D-Glyceraldehyde 3-phosphate <=> 1-Deoxy-D-xylulose 5-phosphate + CO2 (R05636, EC 2.2.1.7). Catalysed by 1-deoxy-D-xylulose-5-phosphate synthase: 110601640, 110603825, 110611694, 110611802, 110618057, 110627840, 110629680, 110631105.
2. 1-Deoxy-D-xylulose 5-phosphate <=> 2-C-Methyl-D-erythritol 4-phosphate. 2-C-Methyl-D-erythritol 4-phosphate + NADP+ <=> 1-Deoxy-D-xylulose 5-phosphate + NADPH + H+ (R05688, EC 1.1.1.267). Catalysed by 1-deoxy-D-xylulose-5-phosphate reductoisomerase: 110617990, 110630849.
3. 2-C-Methyl-D-erythritol 4-phosphate <=> 4-(Cytidine 5'-diphospho)-2-C-methyl-D-erythritol. 2-C-Methyl-D-erythritol 4-phosphate + CTP <=> 4-(Cytidine 5'-diphospho)-2-C-methyl-D-erythritol + Diphosphate (R05633, EC 2.7.7.60). Catalysed by 2-C-methyl-D-erythritol 4-phosphate cytidylyltransferase: 110600407, 110630951.
4. 4-(Cytidine 5'-diphospho)-2-C-methyl-D-erythritol <=> 2-Phospho-4-(cytidine 5'-diphospho)-2-C-methyl-D-erythritol. 4-(Cytidine 5'-diphospho)-2-C-methyl-D-erythritol + ATP <=> 2-Phospho-4-(cytidine 5'-diphospho)-2-C-methyl-D-erythritol + ADP (R05634, EC 2.7.1.148). Catalysed by 4-diphosphocytidyl-2-C-methyl-D-erythritol kinase: 110608474, 110628142.
5. 2-Phospho-4-(cytidine 5'-diphospho)-2-C-methyl-D-erythritol <=> 2-C-Methyl-D-erythritol 2,4-cyclodiphosphate. 2-Phospho-4-(cytidine 5'-diphospho)-2-C-methyl-D-erythritol <=> 2-C-Methyl-D-erythritol 2,4-cyclodiphosphate + CMP (R05637, EC 4.6.1.12). Catalysed by 2-C-methyl-D-erythritol 2,4-cyclodiphosphate synthase: 110605265, 110609024.
6. 2-C-Methyl-D-erythritol 2,4-cyclodiphosphate <=> 1-Hydroxy-2-methyl-2-butenyl 4-diphosphate. 2-C-Methyl-D-erythritol 2,4-cyclodiphosphate + 2 Reduced ferredoxin <=> 1-Hydroxy-2-methyl-2-butenyl 4-diphosphate + H2O + 2 Oxidized ferredoxin (R08689, EC 1.17.7.1). Catalysed by (E)-4-hydroxy-3-methylbut-2-enyl-diphosphate synthase: 110613793, 110626411. Alternatively: 1-Hydroxy-2-methyl-2-butenyl 4-diphosphate + H2O + Oxidized flavodoxin <=> 2-C-Methyl-D-erythritol 2,4-cyclodiphosphate + Reduced flavodoxin (R10859, EC 1.17.7.3). Catalysed by (E)-4-hydroxy-3-methylbut-2-enyl-diphosphate synthase: 110613793, 110626411.
7. 1-Hydroxy-2-methyl-2-butenyl 4-diphosphate <=> Isopentenyl diphosphate. 1-Hydroxy-2-methyl-2-butenyl 4-diphosphate + 2 Reduced ferredoxin + 2 H+ <=> Isopentenyl diphosphate + 2 Oxidized ferredoxin + H2O (R05884, EC 1.17.7.4). Catalysed by 4-hydroxy-3-methylbut-2-en-1-yl diphosphate reductase: 110602366, 110605232, 122722255.
8. Isopentenyl diphosphate <=> Dimethylallyl diphosphate (R01123, EC 5.3.3.2). Catalysed by isopentenyl-diphosphate Delta-isomerase: 110628590, 110630268.

## Lysine biosynthesis, DAP aminotransferase pathway, aspartate => lysine (module M00527, complete in this genome)
1. L-Aspartate <=> 4-Phospho-L-aspartate. ATP + L-Aspartate <=> ADP + 4-Phospho-L-aspartate (R00480, EC 2.7.2.4). Catalysed by aspartate kinase: 110626838; bifunctional aspartokinase / homoserine dehydrogenase 1: 110606612, 110606744, 110628249.
2. 4-Phospho-L-aspartate <=> L-Aspartate 4-semialdehyde. L-Aspartate 4-semialdehyde + Orthophosphate + NADP+ <=> 4-Phospho-L-aspartate + NADPH + H+ (R02291, EC 1.2.1.11). Catalysed by aspartate-semialdehyde dehydrogenase: 110600765.
3. L-Aspartate 4-semialdehyde <=> (2S,4S)-4-Hydroxy-2,3,4,5-tetrahydrodipicolinate. L-Aspartate 4-semialdehyde + Pyruvate <=> (2S,4S)-4-Hydroxy-2,3,4,5-tetrahydrodipicolinate + H2O (R10147, EC 4.3.3.7). Catalysed by 4-hydroxy-tetrahydrodipicolinate synthase: 110608508, 110609135.
4. (2S,4S)-4-Hydroxy-2,3,4,5-tetrahydrodipicolinate <=> 2,3,4,5-Tetrahydrodipicolinate. 2,3,4,5-Tetrahydrodipicolinate + NAD+ + H2O <=> (2S,4S)-4-Hydroxy-2,3,4,5-tetrahydrodipicolinate + NADH + H+ (R04198, EC 1.17.1.8). Catalysed by 4-hydroxy-tetrahydrodipicolinate reductase: 110614482. Alternatively: 2,3,4,5-Tetrahydrodipicolinate + NADP+ + H2O <=> (2S,4S)-4-Hydroxy-2,3,4,5-tetrahydrodipicolinate + NADPH + H+ (R04199, EC 1.17.1.8). Catalysed by 4-hydroxy-tetrahydrodipicolinate reductase: 110614482.
5. 2,3,4,5-Tetrahydrodipicolinate <=> LL-2,6-Diaminoheptanedioate. LL-2,6-Diaminoheptanedioate + 2-Oxoglutarate <=> 2,3,4,5-Tetrahydrodipicolinate + L-Glutamate + H2O (R07613, EC 2.6.1.83). Catalysed by LL-diaminopimelate aminotransferase: 110606972, 110619555, 110624783, 110631013.
6. LL-2,6-Diaminoheptanedioate <=> meso-2,6-Diaminoheptanedioate (R02735, EC 5.1.1.7). Catalysed by diaminopimelate epimerase: 110607226.
7. meso-2,6-Diaminoheptanedioate <=> L-Lysine. meso-2,6-Diaminoheptanedioate <=> L-Lysine + CO2 (R00451, EC 4.1.1.20). Catalysed by diaminopimelate decarboxylase: 110613488.

## Ascorbate biosynthesis, plants, fructose-6P => ascorbate (module M00114, complete in this genome)
1. D-Fructose 6-phosphate <=> D-Mannose 6-phosphate. D-Mannose 6-phosphate <=> D-Fructose 6-phosphate (R00772, EC 5.3.1.8). Catalysed by mannose-6-phosphate isomerase: 110609069, 110618621.
2. D-Mannose 6-phosphate <=> D-Mannose 1-phosphate (R01818, EC 5.4.2.8). Catalysed by phosphomannomutase: 110614556, 110619427.
3. D-Mannose 1-phosphate <=> GDP-mannose. GTP + D-Mannose 1-phosphate <=> Diphosphate + GDP-mannose (R00885, EC 2.7.7.13). Catalysed by mannose-1-phosphate guanylyltransferase: 110602065, 110618320, 110619478, 110624923, 110631414.
4. GDP-mannose <=> GDP-L-galactose (R00889, EC 5.1.3.18). Catalysed by GDP-D-mannose 3', 5'-epimerase: 110621205, 110623092.
5. GDP-L-galactose <=> beta-L-Galactose 1-phosphate. GDP-L-galactose + D-Mannose 1-phosphate <=> beta-L-Galactose 1-phosphate + GDP-mannose (R07678, EC 2.7.7.69). Catalysed by GDP-L-galactose phosphorylase: 110600048, 110601781, 110611232, 110623713.
6. beta-L-Galactose 1-phosphate <=> L-Galactose. beta-L-Galactose 1-phosphate + H2O <=> L-Galactose + Orthophosphate (R07674, EC 3.1.3.93). Catalysed by inositol-phosphate phosphatase / L-galactose 1-phosphate phosphatase: 110607532, 110621875; inositol-phosphate phosphatase / L-galactose 1-phosphate phosphatase / histidinol-phosphatase: 110613017.
7. L-Galactose <=> L-Galactono-1,4-lactone. L-Galactose + NAD+ <=> L-Galactono-1,4-lactone + NADH + H+ (R07675, EC 1.1.1.316). Catalysed by L-galactose dehydrogenase: 110619655.
8. L-Galactono-1,4-lactone <=> Ascorbate. L-Galactono-1,4-lactone + 2 Ferricytochrome c <=> Ascorbate + 2 Ferrocytochrome c + 2 H+ (R00640, EC 1.3.2.3). Catalysed by L-galactono-1,4-lactone dehydrogenase: 110620975.

## Gibberellin A12 biosynthesis, plants, GAPP => GA12 (module M00927, complete in this genome)
1. Geranylgeranyl diphosphate <=> ent-Copalyl diphosphate (R02068, EC 5.5.1.13). Catalysed by ent-copalyl diphosphate synthase: 110614866, 110622660.
2. ent-Copalyl diphosphate <=> ent-Kaurene. ent-Copalyl diphosphate <=> ent-Kaurene + Diphosphate (R05092, EC 4.2.3.19). Catalysed by ent-kaurene synthase: 110602995, 110603473, 110603522, 110604205, 110618412, 110619742.
3. ent-Kaurene <=> Kaur-16-en-18-ol. ent-Kaurene + [Reduced NADPH---hemoprotein reductase] + Oxygen <=> Kaur-16-en-18-ol + [Oxidized NADPH---hemoprotein reductase] + H2O (R06291, EC 1.14.14.86). Catalysed by ent-kaurene oxidase: 110614910.
4. Kaur-16-en-18-ol <=> Kaur-16-en-18-al. Kaur-16-en-18-ol + [Reduced NADPH---hemoprotein reductase] + Oxygen <=> Kaur-16-en-18-al + [Oxidized NADPH---hemoprotein reductase] + 2 H2O (R06292, EC 1.14.14.86). Catalysed by ent-kaurene oxidase: 110614910.
5. Kaur-16-en-18-al <=> Kaur-16-en-18-oic acid. Kaur-16-en-18-al + [Reduced NADPH---hemoprotein reductase] + Oxygen <=> Kaur-16-en-18-oic acid + [Oxidized NADPH---hemoprotein reductase] + H2O (R06293, EC 1.14.14.86). Catalysed by ent-kaurene oxidase: 110614910.
6. Kaur-16-en-18-oic acid <=> ent-7alpha-Hydroxykaur-16-en-19-oic acid. Kaur-16-en-18-oic acid + [Reduced NADPH---hemoprotein reductase] + Oxygen <=> ent-7alpha-Hydroxykaur-16-en-19-oic acid + [Oxidized NADPH---hemoprotein reductase] + H2O (R06294, EC 1.14.14.107). Catalysed by ent-kaurenoic acid monooxygenase: 110613188, 110613994, 110626020.
7. ent-7alpha-Hydroxykaur-16-en-19-oic acid <=> Gibberellin A12 aldehyde. ent-7alpha-Hydroxykaur-16-en-19-oic acid + [Reduced NADPH---hemoprotein reductase] + Oxygen <=> Gibberellin A12 aldehyde + [Oxidized NADPH---hemoprotein reductase] + 2 H2O (R06295, EC 1.14.14.107). Catalysed by ent-kaurenoic acid monooxygenase: 110613188, 110613994, 110626020.
8. Gibberellin A12 aldehyde <=> Gibberellin A12. Gibberellin A12 aldehyde + [Reduced NADPH---hemoprotein reductase] + Oxygen <=> Gibberellin A12 + [Oxidized NADPH---hemoprotein reductase] + H2O (R06297, EC 1.14.14.107). Catalysed by ent-kaurenoic acid monooxygenase: 110613188, 110613994, 110626020.

## Gibberellin A4/A1 biosynthesis, plants, GA12/GA53 => GA4/GA1 (module M00928, complete in this genome)
1. Gibberellin A12 <=> Gibberellin A15 open lactone. Gibberellin A12 + 2-Oxoglutarate + Oxygen <=> Gibberellin A15 open lactone + Succinate + CO2 (R06322, EC 1.14.11.12). Catalysed by gibberellin-44 dioxygenase: 110608828, 110615729, 110615963, 110618250, 110625575, 110627317, 110628277, 110628994, 110631078.
2. Gibberellin A15 open lactone <=> Gibberellin A24. Gibberellin A15 open lactone + 2-Oxoglutarate + Oxygen <=> Gibberellin A24 + Succinate + CO2 + H2O (R06323, EC 1.14.11.12). Catalysed by gibberellin-44 dioxygenase: 110608828, 110615729, 110615963, 110618250, 110625575, 110627317, 110628277, 110628994, 110631078.
3. Gibberellin A24 <=> Gibberellin A9. Gibberellin A24 <=> Gibberellin A9 + CO2 (R06326, EC 1.14.11.12). Catalysed by gibberellin-44 dioxygenase: 110608828, 110615729, 110615963, 110618250, 110625575, 110627317, 110628277, 110628994, 110631078.
4. Gibberellin A9 <=> Gibberellin A4. Gibberellin A9 + 2-Oxoglutarate + Oxygen <=> Gibberellin A4 + Succinate + CO2 (R06336, EC 1.14.11.15). Catalysed by gibberellin 3beta-dioxygenase: 110602879, 110603615, 110610404, 110614089, 110626173.
5. New starting compound: Gibberellin A53 <=> Gibberellin A44 diacid. Gibberellin A53 + 2-Oxoglutarate + Oxygen <=> Gibberellin A44 diacid + Succinate + CO2 (R05097, EC 1.14.11.12). Catalysed by gibberellin-44 dioxygenase: 110608828, 110615729, 110615963, 110618250, 110625575, 110627317, 110628277, 110628994, 110631078.
6. Gibberellin A44 diacid <=> Gibberellin A19. Gibberellin A44 diacid + 2-Oxoglutarate + Oxygen <=> Gibberellin A19 + Succinate + CO2 + H2O (R03806, EC 1.14.11.12). Catalysed by gibberellin-44 dioxygenase: 110608828, 110615729, 110615963, 110618250, 110625575, 110627317, 110628277, 110628994, 110631078.
7. Gibberellin A19 <=> Gibberellin A20. Gibberellin A19 + 2 2-Oxoglutarate + 2 Oxygen <=> Gibberellin A20 + 3 CO2 + 2 Succinate + H2O (R03807, EC 1.14.11.12). Catalysed by gibberellin-44 dioxygenase: 110608828, 110615729, 110615963, 110618250, 110625575, 110627317, 110628277, 110628994, 110631078.
8. Gibberellin A20 <=> Gibberellin A1. Gibberellin A20 + 2-Oxoglutarate + Oxygen <=> Gibberellin A1 + Succinate + CO2 (R03009, EC 1.14.11.15). Catalysed by gibberellin 3beta-dioxygenase: 110602879, 110603615, 110610404, 110614089, 110626173.

## Shikimate pathway, phosphoenolpyruvate + erythrose-4P => chorismate (module M00022, complete in this genome)
1. Phosphoenolpyruvate + D-Erythrose 4-phosphate <=> 2-Dehydro-3-deoxy-D-arabino-heptonate 7-phosphate. Phosphoenolpyruvate + D-Erythrose 4-phosphate + H2O <=> 2-Dehydro-3-deoxy-D-arabino-heptonate 7-phosphate + Orthophosphate (R01826, EC 2.5.1.54). Catalysed by 3-deoxy-7-phosphoheptulonate synthase: 110606574, 110609420, 110609708, 110629799, 110629956.
2. 2-Dehydro-3-deoxy-D-arabino-heptonate 7-phosphate <=> 3-Dehydroquinate. 2-Dehydro-3-deoxy-D-arabino-heptonate 7-phosphate <=> 3-Dehydroquinate + Orthophosphate (R03083, EC 4.2.3.4). Catalysed by 3-dehydroquinate synthase: 110609240.
3. 3-Dehydroquinate <=> 3-Dehydroshikimate. 3-Dehydroquinate <=> 3-Dehydroshikimate + H2O (R03084, EC 4.2.1.10). Catalysed by 3-dehydroquinate dehydratase / shikimate dehydrogenase: 110614361, 110622122, 110622389, 110623519, 110628316.
4. 3-Dehydroshikimate <=> Shikimate. Shikimate + NADP+ <=> 3-Dehydroshikimate + NADPH + H+ (R02413, EC 1.1.1.25). Catalysed by 3-dehydroquinate dehydratase / shikimate dehydrogenase: 110614361, 110622122, 110622389, 110623519, 110628316.
5. Shikimate <=> Shikimate 3-phosphate. ATP + Shikimate <=> ADP + Shikimate 3-phosphate (R02412, EC 2.7.1.71). Catalysed by shikimate kinase: 110609834, 110627786.
6. Shikimate 3-phosphate <=> 5-O-(1-Carboxyvinyl)-3-phosphoshikimate. Phosphoenolpyruvate + Shikimate 3-phosphate <=> Orthophosphate + 5-O-(1-Carboxyvinyl)-3-phosphoshikimate (R03460, EC 2.5.1.19). Catalysed by 3-phosphoshikimate 1-carboxyvinyltransferase: 110615242, 110616115.
7. 5-O-(1-Carboxyvinyl)-3-phosphoshikimate <=> Chorismate. 5-O-(1-Carboxyvinyl)-3-phosphoshikimate <=> Chorismate + Orthophosphate (R01714, EC 4.2.3.5). Catalysed by chorismate synthase: 110624834.

## Castasterone biosynthesis, plants, campesterol => castasterone (module M00371, complete in this genome)
1. Campesterol <=> 22alpha-Hydroxy-campesterol. Campesterol + Oxygen + [Reduced NADPH---hemoprotein reductase] <=> 22alpha-Hydroxy-campesterol + [Oxidized NADPH---hemoprotein reductase] + H2O (R07445, EC 1.14.14.178). Catalysed by steroid 22S-hydroxylase: 110603714; steroid 22S-hydroxylase: 110602755, 110605043, 110629477.
2. 22alpha-Hydroxy-campesterol <=> (22S)-22-Hydroxycampest-4-en-3-one. 22alpha-Hydroxy-campesterol + [Reduced NADPH---hemoprotein reductase] + Oxygen <=> (22S)-22-Hydroxycampest-4-en-3-one + [Oxidized NADPH---hemoprotein reductase] + 2 H2O (R07446, EC 1.14.19.79). Catalysed by 3beta,22alpha-dihydroxysteroid 3-dehydrogenase: 110619393, 110624089, 122724866.
3. (22S)-22-Hydroxycampest-4-en-3-one <=> 22alpha-Hydroxy-5alpha-campestan-3-one. (22S)-22-Hydroxycampest-4-en-3-one + NADPH + H+ <=> 22alpha-Hydroxy-5alpha-campestan-3-one + NADP+ (R07447, EC 1.3.1.22). Catalysed by steroid 5-alpha-reductase: 110620461.
4. 22alpha-Hydroxy-5alpha-campestan-3-one <=> 3-Dehydro-6-deoxoteasterone. 22alpha-Hydroxy-5alpha-campestan-3-one + [Reduced NADPH---hemoprotein reductase] + Oxygen <=> 3-Dehydro-6-deoxoteasterone + [Oxidized NADPH---hemoprotein reductase] + H2O (R07791, EC 1.14.14.147). Catalysed by 3-epi-6-deoxocathasterone 23-monooxygenase: 110608590; 3-epi-6-deoxocathasterone 23-monooxygenase: 110626427.
5. 3-Dehydro-6-deoxoteasterone => 6-Deoxotyphasterol. Reaction R07473. No gene is listed for this step.
6. 6-Deoxotyphasterol <=> 6-Deoxocastasterone. 6-Deoxotyphasterol + NADPH + H+ + Oxygen <=> 6-Deoxocastasterone + NADP+ + H2O (R07474, EC 1.14.-.-). Catalysed by typhasterol/6-deoxotyphasterol 2alpha-hydroxylase: 110613973, 110627020.
7. 6-Deoxocastasterone <=> 6alpha-Hydroxycastasterone. 6-Deoxocastasterone + Oxygen + [Reduced NADPH---hemoprotein reductase] <=> 6alpha-Hydroxycastasterone + H2O + [Oxidized NADPH---hemoprotein reductase] (R07450, EC 1.14.14.179). Catalysed by brassinosteroid 6-oxygenase: 110609099, 110615056, 110619853.
8. 6alpha-Hydroxycastasterone <=> Castasterone. 6alpha-Hydroxycastasterone + Oxygen + [Reduced NADPH---hemoprotein reductase] <=> Castasterone + 2 H2O + [Oxidized NADPH---hemoprotein reductase] (R07451, EC 1.14.14.179). Catalysed by brassinosteroid 6-oxygenase: 110609099, 110615056, 110619853.

## C5 isoprenoid biosynthesis, mevalonate pathway (module M00095, complete in this genome)
1. Acetyl-CoA <=> Acetoacetyl-CoA. 2 Acetyl-CoA <=> CoA + Acetoacetyl-CoA (R00238, EC 2.3.1.16, 2.3.1.9). Catalysed by acetyl-CoA C-acetyltransferase: 110620415, 110627475, 110630588; acetyl-CoA acyltransferase 1: 110610626, 110628699.
2. Acetoacetyl-CoA + Acetyl-CoA <=> (S)-3-Hydroxy-3-methylglutaryl-CoA. (S)-3-Hydroxy-3-methylglutaryl-CoA + CoA <=> Acetyl-CoA + H2O + Acetoacetyl-CoA (R01978, EC 2.3.3.10). Catalysed by hydroxymethylglutaryl-CoA synthase: 110609745, 110617835.
3. (S)-3-Hydroxy-3-methylglutaryl-CoA <=> (R)-Mevalonate. (R)-Mevalonate + CoA + 2 NADP+ <=> (S)-3-Hydroxy-3-methylglutaryl-CoA + 2 NADPH + 2 H+ (R02082, EC 1.1.1.34). Catalysed by hydroxymethylglutaryl-CoA reductase (NADPH): 110602324, 110609571, 110610776, 110611890, 110615710.
4. (R)-Mevalonate <=> (R)-5-Phosphomevalonate. ATP + (R)-Mevalonate <=> ADP + (R)-5-Phosphomevalonate (R02245, EC 2.7.1.36). Catalysed by mevalonate kinase: 110620146, 110623597.
5. (R)-5-Phosphomevalonate <=> (R)-5-Diphosphomevalonate. ATP + (R)-5-Phosphomevalonate <=> ADP + (R)-5-Diphosphomevalonate (R03245, EC 2.7.4.2). Catalysed by phosphomevalonate kinase: 110620814.
6. (R)-5-Diphosphomevalonate <=> Isopentenyl diphosphate. ATP + (R)-5-Diphosphomevalonate <=> ADP + Orthophosphate + Isopentenyl diphosphate + CO2 (R01121, EC 4.1.1.33). Catalysed by diphosphomevalonate decarboxylase: 110618417, 110625089.
7. Isopentenyl diphosphate <=> Dimethylallyl diphosphate. Reaction R01123 (110628590, 110630268), as in step 8 of module M00096.

## Tryptophan biosynthesis, chorismate => tryptophan (module M00023, complete in this genome)
1. Chorismate <=> Anthranilate. Chorismate + Ammonia <=> Anthranilate + Pyruvate + H2O (R00985, EC 4.1.3.27). Catalysed by anthranilate synthase component I: 110615219, 110618576; anthranilate synthase component II: 110602488, 110605039. Alternatively: Chorismate + L-Glutamine <=> Anthranilate + Pyruvate + L-Glutamate (R00986, EC 4.1.3.27). Catalysed by anthranilate synthase component I: 110615219, 110618576; anthranilate synthase component II: 110602488, 110605039.
2. Anthranilate <=> N-(5-Phospho-D-ribosyl)anthranilate. N-(5-Phospho-D-ribosyl)anthranilate + Diphosphate <=> Anthranilate + 5-Phospho-alpha-D-ribose 1-diphosphate (R01073, EC 2.4.2.18). Catalysed by anthranilate phosphoribosyltransferase: 110617478.
3. N-(5-Phospho-D-ribosyl)anthranilate <=> 1-(2-Carboxyphenylamino)-1-deoxy-D-ribulose 5-phosphate (R03509, EC 5.3.1.24). Catalysed by phosphoribosylanthranilate isomerase: 110624942.
4. 1-(2-Carboxyphenylamino)-1-deoxy-D-ribulose 5-phosphate <=> Indoleglycerol phosphate. 1-(2-Carboxyphenylamino)-1-deoxy-D-ribulose 5-phosphate <=> Indoleglycerol phosphate + CO2 + H2O (R03508, EC 4.1.1.48). Catalysed by indole-3-glycerol phosphate synthase: 110628487.
5. Indoleglycerol phosphate <=> L-Tryptophan. L-Serine + Indoleglycerol phosphate <=> L-Tryptophan + D-Glyceraldehyde 3-phosphate + H2O (R02722, EC 4.2.1.20). Catalysed by tryptophan synthase alpha chain: 110614711, 110619508; tryptophan synthase beta chain: 110600768, 110603067, 110603068, 110611958; tryptophan synthase beta chain: 110610110.

## Glyoxylate cycle (module M00012, complete in this genome)
1. Acetyl-CoA + Oxaloacetate <=> Citrate. Citrate + CoA <=> Acetyl-CoA + H2O + Oxaloacetate (R00351, EC 2.3.3.1). Catalysed by citrate synthase: 110600607, 110609079, 110619403, 110625172.
2. Citrate <=> cis-Aconitate. Citrate <=> cis-Aconitate + H2O (R01325, EC 4.2.1.3). Catalysed by aconitate hydratase: 110609582, 110611409, 110627474, 110629776.
3. cis-Aconitate <=> Isocitrate. Isocitrate <=> cis-Aconitate + H2O (R01900, EC 4.2.1.3). Catalysed by aconitate hydratase: 110609582, 110611409, 110627474, 110629776.
4. Isocitrate <=> Glyoxylate. Isocitrate <=> Succinate + Glyoxylate (R00479, EC 4.1.3.1). Catalysed by isocitrate/methylisocitrate lyase: 110628026, 110629767.
5. Acetyl-CoA + Glyoxylate <=> (S)-Malate. (S)-Malate + CoA <=> Acetyl-CoA + H2O + Glyoxylate (R00472, EC 2.3.3.9). Catalysed by malate synthase: 110599828.
6. (S)-Malate <=> Oxaloacetate. (S)-Malate + NAD+ <=> Oxaloacetate + NADH + H+ (R00342, EC 1.1.1.37). Catalysed by malate dehydrogenase: 110601852, 110612281, 110616095, 110616328, 110629152; malate dehydrogenase: 110599910, 110601163, 110611797, 110618260, 110618870, 110630047.

## Threonine biosynthesis, aspartate => homoserine => threonine (module M00018, complete in this genome)
1. L-Aspartate <=> 4-Phospho-L-aspartate. Reaction R00480 (110626838, 110606612, 110606744, 110628249), as in step 1 of module M00527.
2. 4-Phospho-L-aspartate <=> L-Aspartate 4-semialdehyde. Reaction R02291 (110600765), as in step 2 of module M00527.
3. L-Aspartate 4-semialdehyde <=> L-Homoserine. L-Homoserine + NAD+ <=> L-Aspartate 4-semialdehyde + NADH + H+ (R01773, EC 1.1.1.3). Catalysed by bifunctional aspartokinase / homoserine dehydrogenase 1: 110606612, 110606744, 110628249. Alternatively: L-Homoserine + NADP+ <=> L-Aspartate 4-semialdehyde + NADPH + H+ (R01775, EC 1.1.1.3). Catalysed by bifunctional aspartokinase / homoserine dehydrogenase 1: 110606612, 110606744, 110628249.
4. L-Homoserine <=> O-Phospho-L-homoserine. ATP + L-Homoserine <=> ADP + O-Phospho-L-homoserine (R01771, EC 2.7.1.39). Catalysed by homoserine kinase: 110621944.
5. O-Phospho-L-homoserine <=> L-Threonine. O-Phospho-L-homoserine + H2O <=> L-Threonine + Orthophosphate (R01466, EC 4.2.3.1). Catalysed by threonine synthase: 110603978, 110626891.

## Flavanone biosynthesis, phenylalanine => naringenin (module M00137, complete in this genome)
1. L-Phenylalanine <=> trans-Cinnamate. Reaction R00697 (110603555, 110613960, 110619505, 110620815, 110622267, 110625014), as in step 1 of module M00039.
2. trans-Cinnamate <=> 4-Coumarate. Reaction R02253 (110606554, 110608744), as in step 2 of module M00039.
3. 4-Coumarate <=> p-Coumaroyl-CoA. Reaction R01616 (110599826, 110604632, 110613764, 110613898, 110616690, 110621415, 110622826, 110622967, 110626457, 110628924, 110630473, 110631250), as in step 4 of module M00039.
4. p-Coumaroyl-CoA <=> Naringenin chalcone. p-Coumaroyl-CoA + 3 Malonyl-CoA <=> Naringenin chalcone + 4 CoA + 3 CO2 (R01613, EC 2.3.1.74). Catalysed by chalcone synthase: 110612286, 110612862, 110625592, 110625602, 110625882, 110625883, 110626048.
5. Naringenin chalcone <=> Naringenin. Naringenin <=> Naringenin chalcone (R02446, EC 5.5.1.6). Catalysed by chalcone isomerase: 110618709, 110619630.

## Abscisic acid biosynthesis, plants, 9'-cis-neoxanthin/9-cis-violaxanthin => abscisic acid (module M00372, complete in this genome)
1. 9'-cis-Neoxanthin <=> Xanthoxin. 9'-cis-Neoxanthin + Oxygen <=> Xanthoxin + C25-Allenic-apo-aldehyde (R06952, EC 1.13.11.51). Catalysed by 9-cis-epoxycarotenoid dioxygenase: 110600884, 110601087, 110601295, 110602073, 110604978, 110610850, 110612235, 110629890, 122721347, 122724448.
2. New starting compound: 9-cis-Violaxanthin <=> Xanthoxin. 9-cis-Violaxanthin + Oxygen <=> Xanthoxin + C25-Epoxy-apo-aldehyde (R06953, EC 1.13.11.51). Catalysed by 9-cis-epoxycarotenoid dioxygenase: 110600884, 110601087, 110601295, 110602073, 110604978, 110610850, 110612235, 110629890, 122721347, 122724448.
3. Xanthoxin <=> Abscisic aldehyde. Xanthoxin + NAD+ <=> Abscisic aldehyde + NADH + H+ (R06954, EC 1.1.1.288). Catalysed by xanthoxin dehydrogenase: 110613693.
4. Abscisic aldehyde <=> Abscisate. Abscisic aldehyde + H2O + Oxygen <=> Abscisate + Hydrogen peroxide (R06957, EC 1.2.3.14). Catalysed by abscisic-aldehyde oxidase: 110612851, 110613423, 110626319.

## Leucine biosynthesis, 2-oxoisovalerate => 2-oxoisocaproate (module M00432, complete in this genome)
1. 3-Methyl-2-oxobutanoic acid + Acetyl-CoA <=> alpha-Isopropylmalate. alpha-Isopropylmalate + CoA <=> Acetyl-CoA + 3-Methyl-2-oxobutanoic acid + H2O (R01213, EC 2.3.3.13). Catalysed by 2-isopropylmalate synthase: 110612751, 110626508.
2. alpha-Isopropylmalate <=> (2R,3S)-3-Isopropylmalate. alpha-Isopropylmalate <=> 2-Isopropylmaleate + H2O (R03968, EC 4.2.1.33). Catalysed by 3-isopropylmalate/(R)-2-methylmalate dehydratase large subunit: 110602289, 110611159, 110611160; 3-isopropylmalate/(R)-2-methylmalate dehydratase small subunit: 110629216. Then: (2R,3S)-3-Isopropylmalate <=> 2-Isopropylmaleate + H2O (R04001, EC 4.2.1.33). Catalysed by 3-isopropylmalate/(R)-2-methylmalate dehydratase large subunit: 110602289, 110611159, 110611160; 3-isopropylmalate/(R)-2-methylmalate dehydratase small subunit: 110629216.
3. (2R,3S)-3-Isopropylmalate => 4-Methyl-2-oxopentanoate. (2R,3S)-3-Isopropylmalate + NAD+ <=> (2S)-2-Isopropyl-3-oxosuccinate + NADH + H+ (R04426, EC 1.1.1.85). Catalysed by 3-isopropylmalate dehydrogenase: 110626790. Then: 4-Methyl-2-oxopentanoate + CO2 <=> (2S)-2-Isopropyl-3-oxosuccinate (R01652). Non-enzymatic.

## Melatonin biosynthesis, plants, tryptophan => serotonin => melatonin (module M00936, complete in this genome)
1. L-Tryptophan <=> Tryptamine. L-Tryptophan <=> Tryptamine + CO2 (R00685, EC 4.1.1.105, 4.1.1.28). Catalysed by aromatic-L-amino-acid/L-tryptophan decarboxylase: 110627254, 110628599.
2. Tryptamine <=> Serotonin. Tryptamine + [Reduced NADPH---hemoprotein reductase] + Oxygen <=> Serotonin + [Oxidized NADPH---hemoprotein reductase] + H2O (R12659, EC 1.14.14.186). Catalysed by tryptamine 5-hydroxylase: 110628366.
3. Serotonin <=> N-Acetylserotonin. Acetyl-CoA + Serotonin <=> CoA + N-Acetylserotonin (R02911, EC 2.3.1.87). Catalysed by aralkylamine N-acetyltransferase: 110621806, 110630270.
4. N-Acetylserotonin <=> Melatonin. S-Adenosyl-L-methionine + N-Acetylserotonin <=> S-Adenosyl-L-homocysteine + Melatonin (R03130, EC 2.1.1.4). Catalysed by caffeic acid 3-O-methyltransferase / acetylserotonin O-methyltransferase / flavone 3'-O-methyltransferase: 110606332, 110606366, 110609830, 110620427, 110620573, 110621614, 110621616, 110625885, 110625905, 110626912, 110627924; acetylserotonin O-methyltransferase, plant: 110603486, 110603866, 110604807, 110608042, 110613162, 110625911, 110627091, 110629358.

## Lutein biosynthesis, plants, lycopene => lutein (module M01040, complete in this genome)
1. Lycopene <=> delta-Carotene (R06963, EC 5.5.1.18). Catalysed by lycopene epsilon-cyclase: 110603501.
2. delta-Carotene <=> alpha-Carotene (R06962, EC 5.5.1.19). Catalysed by lycopene beta-cyclase: 110623049.
3. alpha-Carotene <=> Zeinoxanthin. alpha-Carotene + 2 Reduced ferredoxin + H+ + Oxygen <=> Zeinoxanthin + 2 Oxidized ferredoxin + H2O (R07530, EC 1.14.15.24, 1.14.-.-). Catalysed by beta-carotene 3-hydroxylase: 110608652, 110616623, 110631003; beta-ring hydroxylase: 110623358.
4. Zeinoxanthin <=> Lutein. Zeinoxanthin + [Reduced NADPH---hemoprotein reductase] + Oxygen <=> Lutein + [Oxidized NADPH---hemoprotein reductase] + H2O (R07531, EC 1.14.14.158). Catalysed by carotenoid epsilon hydroxylase: 110620012.

## Xanthophyll cycle (module M01046, complete in this genome)
1. Violaxanthin <=> Antheraxanthin. Violaxanthin + Ascorbate <=> Antheraxanthin + Dehydroascorbate + H2O (R07178, EC 1.23.5.1). Catalysed by violaxanthin de-epoxidase: 110622852.
2. Antheraxanthin <=> Zeaxanthin. Antheraxanthin + Ascorbate <=> Zeaxanthin + Dehydroascorbate + H2O (R07179, EC 1.23.5.1). Catalysed by violaxanthin de-epoxidase: 110622852.
3. Zeaxanthin <=> Antheraxanthin. Zeaxanthin + 2 Reduced ferredoxin + 2 H+ + Oxygen <=> Antheraxanthin + 2 Oxidized ferredoxin + H2O (R06946, EC 1.14.15.21). Catalysed by zeaxanthin epoxidase: 110625192, 110630126.
4. Antheraxanthin <=> Violaxanthin. Antheraxanthin + 2 Reduced ferredoxin + 2 H+ + Oxygen <=> Violaxanthin + 2 Oxidized ferredoxin + H2O (R06947, EC 1.14.15.21). Catalysed by zeaxanthin epoxidase: 110625192, 110630126.

## Zeaxanthin biosynthesis, lycopene => beta-carotene => zeaxanthin (module M01045, complete in this genome)
1. Lycopene <=> gamma-Carotene (R05341, EC 5.5.1.19). Catalysed by lycopene beta-cyclase: 110623049.
2. gamma-Carotene <=> beta-Carotene (R03824, EC 5.5.1.19). Catalysed by lycopene beta-cyclase: 110623049.
3. beta-Carotene <=> beta-Cryptoxanthin. beta-Carotene + 2 Reduced ferredoxin + H+ + Oxygen <=> beta-Cryptoxanthin + 2 Oxidized ferredoxin + H2O (R07558, EC 1.14.15.24, 1.14.-.-). Catalysed by beta-carotene 3-hydroxylase: 110608652, 110616623, 110631003; beta-ring hydroxylase: 110623358.
4. beta-Cryptoxanthin <=> Zeaxanthin. beta-Cryptoxanthin + 2 Reduced ferredoxin + H+ + Oxygen <=> Zeaxanthin + 2 Oxidized ferredoxin + H2O (R07559, EC 1.14.15.24, 1.14.-.-). Catalysed by beta-carotene 3-hydroxylase: 110608652, 110616623, 110631003; beta-ring hydroxylase: 110623358.
